A KEGG organism pathway
Organism: Mycobacterium sp. JLS (Prokaryotes > Bacteria > Actinomycetota > Mycobacterium)
Projected from a reference pathway through KEGG orthologs, so not all of it need apply to this organism.

## Reaction sequence 1
1) Nitrate => Nitrite. Nitrite + Acceptor + H2O <=> Nitrate + Reduced acceptor (R00798, EC 1.7.99.-). Catalysed by nitrate reductase / nitrite oxidoreductase, alpha subunit: Mjls_1289; nitrate reductase / nitrite oxidoreductase, beta subunit: Mjls_1288; nitrate reductase gamma subunit: Mjls_1286. Alternatively: Nitrate + Hydroquinone <=> Nitrite + Quinone + H2O (R09497, EC 1.7.5.1). Catalysed by nitrate reductase / nitrite oxidoreductase, alpha subunit: Mjls_1289; nitrate reductase / nitrite oxidoreductase, beta subunit: Mjls_1288; nitrate reductase gamma subunit: Mjls_1286.
2) Nitrite => Ammonia. Ammonia + 3 NAD+ + 2 H2O <=> Nitrite + 3 NADH + 3 H+ (R00787, EC 1.7.1.15, 1.7.1.4). Catalysed by nitrite reductase (NADH) large subunit: Mjls_0248; nitrite reductase (NADH) small subunit: Mjls_0249; nitrite reductase [NAD(P)H] small subunit: Mjls_3243; nitrite reductase [NAD(P)H] large subunit: Mjls_3242.

## Further reactions
  Nitric oxide => Nitrous oxide. 2 Nitric oxide + 2 Ferrocytochrome c + 2 H+ <=> Nitrous oxide + 2 Ferricytochrome c + H2O (R00294, EC 1.7.2.5). Catalysed by nitric oxide reductase subunit B: Mjls_1539.
  Nitrite => Ammonia. Ammonia + 3 NADP+ + 2 H2O <=> Nitrite + 3 NADPH + 3 H+ (R00789, EC 1.7.1.4). Catalysed by nitrite reductase [NAD(P)H] small subunit: Mjls_3243; nitrite reductase [NAD(P)H] large subunit: Mjls_3242.
  Ammonia => L-Glutamine. ATP + L-Glutamate + Ammonia <=> ADP + Orthophosphate + L-Glutamine (R00253, EC 6.3.1.2). Catalysed by glutamine synthetase: Mjls_0223, Mjls_2040, Mjls_2784, Mjls_0501, Mjls_0876, Mjls_5260, Mjls_5723, Mjls_3331, Mjls_3339.
  L-Glutamate <=> Ammonia. L-Glutamate + NAD+ + H2O <=> 2-Oxoglutarate + Ammonia + NADH + H+ (R00243, EC 1.4.1.2). Catalysed by glutamate dehydrogenase: Mjls_3619.
  L-Glutamate <=> Ammonia. L-Glutamate + NADP+ + H2O <=> 2-Oxoglutarate + Ammonia + NADPH + H+ (R00248, EC 1.4.1.13, 1.4.1.4). Catalysed by glutamate dehydrogenase (NADP+): Mjls_4646; glutamate synthase (NADPH) large chain: Mjls_3060, Mjls_5445; glutamate synthase (NADPH) small chain: Mjls_5444, Mjls_3059.
  L-Glutamine => L-Glutamate. 2 L-Glutamate + NADP+ <=> L-Glutamine + 2-Oxoglutarate + NADPH + H+ (R00114, EC 1.4.1.13). Catalysed by glutamate synthase (NADPH) large chain: Mjls_3060, Mjls_5445; glutamate synthase (NADPH) small chain: Mjls_5444, Mjls_3059.
  CO2 => HCO3-. HCO3- + H+ <=> CO2 + H2O (R10092, EC 4.2.1.1). Catalysed by carbonic anhydrase: Mjls_5131, Mjls_3936.
  HCO3- + Cyanate => Carbamate. Cyanate + H+ + HCO3- <=> CO2 + Carbamate (R03546, EC 4.2.1.104). Catalysed by cyanate lyase: Mjls_0711.
  2-Nitropropane => Nitrite. Ethylnitronate + Oxygen + Reduced FMN <=> Acetaldehyde + Nitrite + FMN + H2O (R00025, EC 1.13.12.16). Catalysed by nitronate monooxygenase: Mjls_1242, Mjls_0489.
  Formamide => Ammonia + Formate. Formamide + H2O <=> Formate + Ammonia (R00524, EC 3.5.1.49). Catalysed by formamidase: Mjls_2301.

## Other genes on the map
  Mjls_1290: major facilitator superfamily MFS_1 [K02575]
  Mjls_0254: major facilitator superfamily MFS_1 [K02575]

This pathway is Nitrogen metabolism - Mycobacterium sp. JLS.
KEGG pathway mjl00910
Class: Metabolism > Energy metabolism

The biological process of the nitrogen cycle is a complex interplay among different microorganisms catalyzing different reactions, where nitrogen is found in various oxidation states ranging from +5 in nitrate to -3 in ammonia. The core nitrogen cycle involves four reduction pathways and two oxidation pathways. Nitrogen fixation is the process of reducing atmospheric molecular nitrogen to ammonia, a biologically useful reduced form incorporated into amino acids and other vital compounds. The ability of fixing atmospheric nitrogen by the nitrogenase enzyme complex is present in restricted prokaryotes (diazotrophs). The other reduction pathways are assimilatory nitrate reduction and dissimilatory nitrate reduction both for conversion to ammonia, and denitrification. Denitrification is a respiration in which nitrate or nitrite is reduced as a terminal electron acceptor under low oxygen or anoxic conditions, producing gaseous nitrogen compounds (N2, NO and N2O) to the atmosphere. The two oxidation pathways are nitrification and anaerobic ammonium oxidation (anammox). Nitrification is the oxidation of ammonia (NH3) with oxygen into nitrite followed by the oxidation of nitrite into nitrate. The first step is performed by ammonia-oxidizing microorganisms (e.g., Nitrosomonas and Nitrosococcus) and the second step by nitrite-oxidizing microorganisms (e.g., Nitrobacter). Anammox is a biochemical process of oxidizing ammonium (NH4+) into dinitrogen gas (N2) using nitrite as an electron acceptor. It occurs in the anammoxosome, a membrane bound compartment inside the cytoplasm, of anammox bacteria (e.g., Planctomycetes).

## Modules complete in this genome
  Dissimilatory nitrate reduction, nitrate => ammonia (M00530)
